Biosynthesis of nucleotide sugars - Achromobacter sp. E1
KEGG pathway achm01250
Organism: Achromobacter sp. E1 (Prokaryotes > Bacteria > Betaproteobacteria > Achromobacter)
Genes are placed on KEGG's reference pathway by orthology. The organism may not use every step.
Only part of this genome's gene assignments is listed here.
Class: Pathway map

## UDP-MurNAc biosynthesis, Fru-6P => UDP-MurNAc (module M00995, complete in this genome)
1. D-Fructose 6-phosphate => D-Glucosamine 6-phosphate. L-Glutamine + D-Fructose 6-phosphate <=> L-Glutamate + D-Glucosamine 6-phosphate (R00768, EC 2.6.1.16). Catalysed by glutamine---fructose-6-phosphate transaminase (isomerizing): glmS (V6V88_01090).
2. D-Glucosamine 6-phosphate => alpha-D-Glucosamine 1-phosphate. alpha-D-Glucosamine 1-phosphate <=> D-Glucosamine 6-phosphate (R02060, EC 5.4.2.10). Catalysed by phosphoglucosamine mutase: glmM (V6V88_20470).
3. alpha-D-Glucosamine 1-phosphate => N-Acetyl-alpha-D-glucosamine 1-phosphate. Acetyl-CoA + alpha-D-Glucosamine 1-phosphate <=> CoA + N-Acetyl-alpha-D-glucosamine 1-phosphate (R05332, EC 2.3.1.157). Catalysed by bifunctional UDP-N-acetylglucosamine pyrophosphorylase / glucosamine-1-phosphate N-acetyltransferase: glmU (V6V88_01060).
4. N-Acetyl-alpha-D-glucosamine 1-phosphate => UDP-N-acetyl-alpha-D-glucosamine. UTP + N-Acetyl-alpha-D-glucosamine 1-phosphate <=> Diphosphate + UDP-N-acetyl-alpha-D-glucosamine (R00416, EC 2.7.7.23). Catalysed by bifunctional UDP-N-acetylglucosamine pyrophosphorylase / glucosamine-1-phosphate N-acetyltransferase: glmU.
5. UDP-N-acetyl-alpha-D-glucosamine => UDP-N-acetyl-3-(1-carboxyvinyl)-D-glucosamine. Reaction R00660.
6. UDP-N-acetyl-3-(1-carboxyvinyl)-D-glucosamine => UDP-N-acetylmuramate. UDP-N-acetylmuramate + NAD+ <=> UDP-N-acetyl-3-(1-carboxyvinyl)-D-glucosamine + NADH + H+ (R03191, EC 1.3.1.98). Catalysed by UDP-N-acetylmuramate dehydrogenase: murB (V6V88_04960). Alternatively: UDP-N-acetylmuramate + NADP+ <=> UDP-N-acetyl-3-(1-carboxyvinyl)-D-glucosamine + NADPH + H+ (R03192, EC 1.3.1.98). Catalysed by UDP-N-acetylmuramate dehydrogenase: murB.

## ADP-LDmanHep biosynthesis, sedoheptulose-7P => ADP-LDmanHep (module M00064, complete in this genome)
1. Sedoheptulose 7-phosphate => D-glycero-beta-D-manno-Heptose 7-phosphate. Reaction R05645.
2. D-glycero-beta-D-manno-Heptose 7-phosphate => D-glycero-beta-D-manno-Heptose 1,7-bisphosphate. ATP + D-glycero-beta-D-manno-Heptose 7-phosphate <=> ADP + D-glycero-beta-D-manno-Heptose 1,7-bisphosphate (R05646, EC 2.7.1.167). Catalysed by D-glycero-beta-D-manno-heptose-7-phosphate kinase: rfaE1 (V6V88_07130).
3. D-glycero-beta-D-manno-Heptose 1,7-bisphosphate => D-glycero-beta-D-manno-Heptose 1-phosphate. D-glycero-beta-D-manno-Heptose 1,7-bisphosphate + H2O <=> D-glycero-beta-D-manno-Heptose 1-phosphate + Orthophosphate (R05647, EC 3.1.3.82). Catalysed by D-glycero-D-manno-heptose 1,7-bisphosphate phosphatase: V6V88_19115.
4. D-glycero-beta-D-manno-Heptose 1-phosphate => ADP-D-glycero-beta-D-manno-heptose. Reaction R05644.
5. ADP-D-glycero-beta-D-manno-heptose <=> ADP-L-glycero-beta-D-manno-heptose (R05176, EC 5.1.3.20). Catalysed by ADP-L-glycero-D-manno-heptose 6-epimerase: rfaD (V6V88_07135).

## CMP-KDO biosynthesis, ribulose-5P => CMP-KDO (module M00063, complete in this genome)
1. D-Ribulose 5-phosphate => D-Arabinose 5-phosphate. Reaction R01530.
2. D-Arabinose 5-phosphate => 3-Deoxy-D-manno-octulosonate 8-phosphate. 3-Deoxy-D-manno-octulosonate 8-phosphate + Orthophosphate <=> Phosphoenolpyruvate + D-Arabinose 5-phosphate + H2O (R03254, EC 2.5.1.55). Catalysed by 2-dehydro-3-deoxyphosphooctonate aldolase (KDO 8-P synthase): kdsA (V6V88_16235).
3. 3-Deoxy-D-manno-octulosonate 8-phosphate => 3-Deoxy-D-manno-octulosonate. Reaction R03350.
4. 3-Deoxy-D-manno-octulosonate => CMP-3-deoxy-D-manno-octulosonate. CTP + 3-Deoxy-D-manno-octulosonate <=> Diphosphate + CMP-3-deoxy-D-manno-octulosonate (R03351, EC 2.7.7.38). Catalysed by 3-deoxy-manno-octulosonate cytidylyltransferase (CMP-KDO synthetase): kdsB (V6V88_16620).

## dTDP-L-Rha biosynthesis, Glc-1P => dTDP-L-Rha (module M00793, complete in this genome)
1. D-Glucose 1-phosphate => dTDP-glucose. dTTP + D-Glucose 1-phosphate <=> Diphosphate + dTDP-glucose (R02328, EC 2.7.7.24). Catalysed by glucose-1-phosphate thymidylyltransferase: rfbA (V6V88_26770).
2. dTDP-glucose => dTDP-4-oxo-6-deoxy-D-glucose. dTDP-glucose <=> dTDP-4-oxo-6-deoxy-D-glucose + H2O (R06513, EC 4.2.1.46). Catalysed by dTDP-glucose 4,6-dehydratase: rfbB (V6V88_26775).
3. dTDP-4-oxo-6-deoxy-D-glucose => dTDP-4-dehydro-beta-L-rhamnose. Reaction R06514.
4. dTDP-4-dehydro-beta-L-rhamnose => dTDP-L-rhamnose. Reaction R02777.

## UDP-Glc biosynthesis, Glc => UDP-Glc (module M00549, partly present)
1. alpha-D-Glucose => alpha-D-Glucose 6-phosphate. Reaction R01786 or R02189.
2. alpha-D-Glucose 6-phosphate => D-Glucose 1-phosphate. D-Glucose 1-phosphate <=> alpha-D-Glucose 6-phosphate (R00959, EC 5.4.2.2). Catalysed by phosphomannomutase / phosphoglucomutase: V6V88_23600.
3. D-Glucose 1-phosphate => UDP-glucose. UTP + D-Glucose 1-phosphate <=> Diphosphate + UDP-glucose (R00289, EC 2.7.7.9). Catalysed by UTP--glucose-1-phosphate uridylyltransferase: galU (V6V88_04825), galU (V6V88_19025).

## CDP-Abe biosynthesis, Glc-1P => CDP-Abe (module M01030, partly present)
1. D-Glucose 1-phosphate => CDP-glucose. CTP + D-Glucose 1-phosphate <=> Diphosphate + CDP-glucose (R00956, EC 2.7.7.33). Catalysed by glucose-1-phosphate cytidylyltransferase: rfbF (V6V88_11080).
2. CDP-glucose => CDP-4-dehydro-6-deoxy-D-glucose. CDP-glucose <=> CDP-4-dehydro-6-deoxy-D-glucose + H2O (R02426, EC 4.2.1.45). Catalysed by CDP-glucose 4,6-dehydratase: rfbG (V6V88_11075).
3. CDP-4-dehydro-6-deoxy-D-glucose => CDP-4-dehydro-3,6-dideoxy-D-glucose. Reaction R03391 or R03392.
4. CDP-4-dehydro-3,6-dideoxy-D-glucose => CDP-abequose. Reaction R08711.

## UDP-GalNAcA biosynthesis, UDP-GlcNAc => UDP-GalNAcA (module M01036, partly present)
1. UDP-N-acetyl-alpha-D-glucosamine => UDP-N-acetyl-2-amino-2-deoxy-D-glucuronate. Reaction R00421.
2. UDP-N-acetyl-2-amino-2-deoxy-D-glucuronate <=> UDP-N-acetyl-D-galactosaminuronic acid (R08706, EC 5.1.3.45). Catalysed by UDP-N-acetylglucosamine/UDP-N-acetyl-alpha-D-glucosaminouronate 4-epimerase: V6V88_23640.
3. From the substrate of step 1: UDP-N-acetyl-alpha-D-glucosamine <=> UDP-N-acetyl-D-galactosamine (R00418, EC 5.1.3.7). Catalysed by UDP-N-acetylglucosamine/UDP-N-acetyl-alpha-D-glucosaminouronate 4-epimerase: V6V88_23640.
4. UDP-N-acetyl-D-galactosamine => UDP-N-acetyl-D-galactosaminuronic acid. Reaction R06894.

## Further reactions
* D-Mannose 6-phosphate <=> D-Mannose 1-phosphate (R01818, EC 5.4.2.8). Catalysed by phosphomannomutase / phosphoglucomutase: V6V88_23600.
* GDP-mannose => GDP-4-dehydro-6-deoxy-D-mannose. GDP-mannose <=> GDP-4-dehydro-6-deoxy-D-mannose + H2O (R00888, EC 4.2.1.47). Catalysed by GDPmannose 4,6-dehydratase: gmd (V6V88_18270).
* UDP-2-acetamido-2,6-dideoxy-beta-L-talose <=> UDP-N-acetyl-beta-L-fucosamine (R10676, EC 5.1.3.28). Catalysed by UDP-N-acetyl-L-fucosamine synthase: wecB (V6V88_26695).
* D-glycero-alpha-D-manno-Heptose 1,7-bisphosphate => D-glycero-alpha-D-manno-Heptose 1-phosphate. D-glycero-alpha-D-manno-Heptose 1,7-bisphosphate + H2O <=> D-glycero-alpha-D-manno-Heptose 1-phosphate + Orthophosphate (R09771, EC 3.1.3.83). Catalysed by D-glycero-D-manno-heptose 1,7-bisphosphate phosphatase: V6V88_19115.
* N-Acetylmuramic acid alpha-1-phosphate => UDP-N-acetylmuramate. N-Acetylmuramic acid alpha-1-phosphate + UTP <=> UDP-N-acetylmuramate + Diphosphate (R11025, EC 2.7.7.99). Catalysed by N-acetyl-alpha-D-muramate 1-phosphate uridylyltransferase: murU (V6V88_04140).
* UDP-glucuronate => UDP-D-xylose. UDP-glucuronate <=> UDP-D-xylose + CO2 (R01384, EC 4.1.1.35). Catalysed by UDP-glucuronate decarboxylase: V6V88_19085.
* UDP-N-acetyl-alpha-D-glucosamine <=> UDP-N-acetyl-D-mannosamine (R00420, EC 5.1.3.14). Catalysed by UDP-N-acetylglucosamine 2-epimerase (non-hydrolysing): wecB (V6V88_07025).
* alpha-D-Glucose 6-phosphate <=> D-Fructose 6-phosphate (R13199, EC 5.3.1.9). Catalysed by glucose-6-phosphate isomerase: pgi (V6V88_18230), pgi (V6V88_23605).

## Modules complete in this genome
* CMP-KDO biosynthesis, ribulose-5P => CMP-KDO (M00063)
* ADP-LDmanHep biosynthesis, sedoheptulose-7P => ADP-LDmanHep (M00064)
* dTDP-L-Rha biosynthesis, Glc-1P => dTDP-L-Rha (M00793)
* UDP-GlcNAc biosynthesis, prokaryotes, Fru-6P => UDP-GlcNAc (M00909)
* UDP-MurNAc biosynthesis, Fru-6P => UDP-MurNAc (M00995)
* UDP-MurNAc biosynthesis, anhMurNAc => UDP-MurNAc (M00996)
* GDP-Man biosynthesis, Fru-6P => GDP-Man (M01000)
